iPAE1146 (gregmedlock/psy_recon): Oxidative phosphorylation
Organism: Pseudomonas aeruginosa PAO1
19 reactions and 42 genes.

1. succinate dehydrogenase (rxn10126)
   FADH2 + Ubiquinone-8 => FAD + Ubiquinol-8  (cytoplasm)
   Genes: sdhA and sdhB and sdhC and sdhD

2. NADH dehydrogenase (ubiquinone-8 & 5 protons) (rxn13726), EC 1.6.5.3
   NADH [cytoplasm] + 5 H+ [cytoplasm] + Ubiquinone-8 [cytoplasm] => NAD [cytoplasm] + 4 H+ [extracellular] + Ubiquinol-8 [cytoplasm]
   Genes: nuoA and nuoB and nuoD and nuoE and nuoF and nuoG and nuoH and nuoI and nuoJ and nuoK and nuoL and nuoM and nuoN

3. NADH dehydrogenase (ubiquinone-9 & 5 protons) (rJB00264)
   NADH [cytoplasm] + 5 H+ [cytoplasm] + Ubiquinone-9 [cytoplasm] => NAD [cytoplasm] + 4 H+ [extracellular] + Ubiquinol-9 [cytoplasm]
   Genes: nuoA and nuoB and nuoD and nuoE and nuoF and nuoG and nuoH and nuoI and nuoJ and nuoK and nuoL and nuoM and nuoN

4. NADH dehydrogenase (ubiquinone-8 & 3.5 protons) (rxn10122), EC 1.6.5.3
   NADH [cytoplasm] + 45 H+ [cytoplasm] + Ubiquinone-8 [cytoplasm] => NAD [cytoplasm] + 35 H+ [extracellular] + Ubiquinol-8 [cytoplasm]
   Genes: nuoN and nuoM and nuoL and nuoK and nuoJ and nuoI and nuoH and nuoG and nuoF and nuoE and nuoD and nuoB and nuoA Closed in the default model.

5. NADH dehydrogenase (ubiquinone-8 ) (rxn08975), EC 1.6.5.3, 1.6.5.8, 1.6.5.9
   NADH + H+ + Ubiquinone-8 => NAD + Ubiquinol-8  (cytoplasm)
   Genes: ndh or PA4975

6. NADH dehydrogenase (ubiquinone-9 ) (rJB00263), EC 1.6.5.3, 1.6.5.8, 1.6.5.9
   NADH + H+ + Ubiquinone-9 => NAD + Ubiquinol-9  (cytoplasm)
   Genes: ndh or PA4975

7. quinone oxidoreductase (rxn13898)
   NADPH + Q <=> NADP + semiquinone-8  (cytoplasm)
   Genes: qor

8. ferredoxin-NADP reductase (rxn13705), EC 1.18.1.2
   H+ + NADP + ferrodoxin (reduced form 4:2) <=> NADPH + ferrodoxin (oxidized form 4:2)  (cytoplasm)
   Genes: fpr

9. NADPH quinone oxidoreductase (rxn08977), EC 1.6.5.2, 1.6.99.6
   H+ + NADPH + Ubiquinone-8 => NADP + Ubiquinol-8  (cytoplasm)
   Genes: PA4975

10. NADPH quinone oxidoreductase (rJB00265)
   H+ + NADPH + Ubiquinone-9 => NADP + Ubiquinol-9  (cytoplasm)
   Genes: PA4975

11. cytochrome oxidase bo3 (ubiquinol-8: 2.5 protons) (rxn10113)
   2.5 H+ [cytoplasm] + Ubiquinol-8 [cytoplasm] + 0.5 O2 [cytoplasm] => H2O [cytoplasm] + 2.5 H+ [extracellular] + Ubiquinone-8 [cytoplasm]
   Genes: cyoA and cyoB and cyoC and cyoD and cyoE

12. cytochrome oxidase bo3 (ubiquinol-9: 2.5 protons) (rJB00267)
   2.5 H+ [cytoplasm] + Ubiquinol-9 [cytoplasm] + 0.5 O2 [cytoplasm] => H2O [cytoplasm] + 2.5 H+ [extracellular] + Ubiquinone-9 [cytoplasm]
   Genes: cyoA and cyoB and cyoC and cyoD and cyoE

13. glycerol-3-phosphate dehydrogenase (ubiquinone-8) (rxn08556), EC 1.1.5.3
   Glycerol-3-phosphate + Ubiquinone-8 => Glycerone-phosphate + Ubiquinol-8  (cytoplasm)
   Genes: PA3025 or glpD

14. glycerol-3-phosphate dehydrogenase (ubiquinone-9) (rJB00260), EC 1.1.5.3
   Glycerol-3-phosphate + Ubiquinone-9 => Glycerone-phosphate + Ubiquinol-9  (cytoplasm)
   Genes: PA3025 or glpD

15. ATP synthase (four protons for one ATP) (rxn10042), EC 3.6.3.14
   4 H+ [extracellular] + Phosphate [cytoplasm] + ADP [cytoplasm] <=> 3 H+ [cytoplasm] + H2O [cytoplasm] + ATP [cytoplasm]
   Genes: atpA and atpB and atpC and atpD and atpE and atpF and atpG and atpH and atpI

16. inorganic diphosphatase (rxn00001), EC 3.6.1.1
   H2O + PPi => H+ + 2 Phosphate  (cytoplasm)
   Genes: ppa

17. cytochrome-c reductase (ubiquinone) (rxn13689), EC 1.10.2.2
   2 H+ [cytoplasm] + Ubiquinol-8 [cytoplasm] + 2 Cytochrome c3+ [cytoplasm] <=> 4 H+ [extracellular] + Ubiquinone-8 [cytoplasm] + 2 Cytochrome c2+ [cytoplasm]
   Genes: PA4431 and PA4430 and PA4429

18. cytochrome-c reductase (ubiquinone) (rJB00271), EC 1.10.2.2
   2 H+ [cytoplasm] + Ubiquinol-9 [cytoplasm] + 2 Cytochrome c3+ [cytoplasm] <=> 4 H+ [extracellular] + Ubiquinone-9 [cytoplasm] + 2 Cytochrome c2+ [cytoplasm]
   Genes: PA4431 and PA4430 and PA4429

19. cytochrome-c peroxidase (rxn00014), EC 1.11.1.5
   2 H+ + H2O2 + 2 Cytochrome c2+ <=> 2 H2O + 2 Cytochrome c3+  (cytoplasm)
   Genes: ccpR

Genes: sdhA, sdhB, sdhC, sdhD, nuoA, nuoB, nuoD, nuoE, nuoF, nuoG, nuoH, nuoI, nuoJ, nuoK, nuoL, nuoM, nuoN, ndh, PA4975, qor, fpr, cyoA, cyoB, cyoC, cyoD, cyoE, PA3025, glpD, PA4431, PA4430, PA4429, atpA, atpB, atpC, atpD, atpE, atpF, atpG, atpH, atpI, ppa, ccpR